# C5-Branched dibasic acid metabolism - Listeria monocytogenes SLCC7179 (serotype 3a)
KEGG pathway lmos00660
Organism: Listeria monocytogenes SLCC7179 (serotype 3a) (Prokaryotes > Bacteria > Bacilli > Listeria)
The steps and any description are KEGG's general ones. This genome's genes are matched to them by orthology.
Class: Metabolism > Carbohydrate metabolism

Isoleucine biosynthesis, pyruvate => 2-oxobutanoate (module M00535, partly present):
1) Pyruvate => (R)-2-Methylmalate. Reaction R07399. No gene is listed for this step.
2) (R)-2-Methylmalate <=> 2-Methylmaleate. (R)-2-Methylmalate <=> 2-Methylmaleate + H2O (R03896, EC 4.2.1.35). Catalysed by 3-isopropylmalate/(R)-2-methylmalate dehydratase large subunit: leuC (LMOSLCC7179_1961); 3-isopropylmalate/(R)-2-methylmalate dehydratase small subunit: leuD (LMOSLCC7179_1962).
3) 2-Methylmaleate <=> D-erythro-3-Methylmalate. 2-Methylmaleate + H2O <=> D-erythro-3-Methylmalate (R03898, EC 4.2.1.35). Catalysed by 3-isopropylmalate/(R)-2-methylmalate dehydratase large subunit: leuC; 3-isopropylmalate/(R)-2-methylmalate dehydratase small subunit: leuD.
4) D-erythro-3-Methylmalate <=> 2-Oxobutanoate. 2-Oxobutanoate + CO2 + NADH + H+ <=> D-erythro-3-Methylmalate + NAD+ (R00994, EC 1.1.1.85). Catalysed by 3-isopropylmalate dehydrogenase: leuB (LMOSLCC7179_1960).

Further reactions:
* Pyruvate => (S)-2-Acetolactate. (S)-2-Acetolactate + CO2 <=> 2 Pyruvate (R00226, EC 2.2.1.6). Catalysed by acetolactate synthase I/II/III large subunit: ilvB (LMOSLCC7179_1956), alsS (LMOSLCC7179_1978); acetolactate synthase I/III small subunit: ilvN (LMOSLCC7179_1957).
* (S)-2-Acetolactate => (R)-Acetoin. (S)-2-Acetolactate <=> (R)-Acetoin + CO2 (R02948, EC 4.1.1.5). Catalysed by acetolactate decarboxylase: LMOSLCC7179_1964.
